One subsystem of No description (dengxiao01/model_contorl), a genome-scale metabolic model of Bacteroides thetaiotaomicron VPI-5482: 18 reactions and 17 genes.
The model file names no subsystems; reactions are grouped by the subsystem or pathway that their identifiers have in BiGG, VMH, KEGG or MetaCyc, so a group may be only a fragment of its pathway.

1. mnxr102169, EC 2.6.1.52
   (R)-3-hydroxy-2-oxo-4-phosphooxybutanoate + L-glutamate <=> 2-oxoglutarate + 4-(phosphooxy)-L-threonine  (generic compartment 1)
   Genes: serC;BT_1153
   Rhea 16573, 16574; KEGG R05085; MetaNetX MNXR102169

2. mnxr146404, EC 2.2.1.9
   CO2 + 5-enolpyruvoyl-6-hydroxy-2-succinyl-cyclohex-3-ene-1-carboxylate <=> H(+) + 2-oxoglutarate + isochorismate  (generic compartment 1)
   Genes: menD;BT_4701
   Rhea 25593, 25594; KEGG R08165; MetaNetX MNXR146404

3. mnxr102438, EC 1.4.3.5
   pyridoxal 5'-phosphate + H2O2 <=> pyridoxine 5'-phosphate + O2  (generic compartment 1)
   Genes: pdxH;BT_1577
   Rhea 15149, 15150; KEGG R00278; MetaNetX MNXR102438

4. mnxr102495, EC 1.1.1.290
   NADH + (R)-3-hydroxy-2-oxo-4-phosphooxybutanoate + H(+) <=> 4-phospho-D-erythronate + NAD(+)  (generic compartment 1)
   Genes: pdxB;BT_3361
   Rhea 18829, 18830; KEGG R04210; MetaNetX MNXR102495

5. mnxr101882, EC 2.7.1.23
   H(+) + ADP + NADP(+) <=> ATP + NAD(+)  (generic compartment 1)
   Genes: nadK;BT_3917
   Rhea 18629, 18630; KEGG R00104; MetaNetX MNXR101882

6. mnxr103050, EC 2.7.1.33
   H(+) + ADP + (R)-4'-phosphopantothenate <=> ATP + (R)-pantothenate  (generic compartment 1)
   Genes: coaX;BT_4366
   Rhea 16373, 16374; KEGG R03018; MetaNetX MNXR103050

7. mnxr102345, EC 6.3.2.1
   diphosphate + H(+) + AMP + (R)-pantothenate <=> beta-alanine + ATP + (R)-pantoate  (generic compartment 1)
   Genes: panC;BT_4308
   Rhea 10912, 10913; KEGG R02473; MetaNetX MNXR102345

8. mnxr96077, EC 4.1.1.11, 4.1.1.15
   L-aspartate + H(+) <=> CO2 + beta-alanine  (generic compartment 1)
   Genes: panD;BT_4309
   Rhea 19497, 19498; KEGG R00489; MetaNetX MNXR96077

9. mnxr153163, EC 2.7.1.148
   4-CDP-2-C-methyl-D-erythritol 2-phosphate + H(+) + ADP <=> ATP + 4-CDP-2-C-methyl-D-erythritol  (generic compartment 1)
   Genes: ispE;BT_0624
   Rhea 18437, 18438; KEGG R05634; MetaNetX MNXR153163

10. mnxr153413, EC 1.1.1.267
   H(+) + 1-deoxy-D-xylulose 5-phosphate + NADPH <=> NADP(+) + 2-C-methyl-D-erythritol 4-phosphate  (generic compartment 1)
   Genes: dxr;BT_2002
   Rhea 13717, 13718; KEGG R05688; MetaNetX MNXR153413

11. mnxr183202, EC 1.7.1.13
   7-aminomethyl-7-carbaguanine + 2 NADP(+) <=> 3 H(+) + 7-cyano-7-deazaguanine + 2 NADPH  (generic compartment 1)
   Genes: queF;BT_1564
   Rhea 13409, 13410; KEGG R07605; MetaNetX MNXR183202

12. mnxr173887, EC 6.3.4.20
   H(+) + ADP + 7-cyano-7-deazaguanine + phosphate + H2O <=> ATP + NH4(+) + 7-carboxy-7-deazaguanine  (generic compartment 1)
   Genes: queC;BT_1566
   Rhea 27982, 27983; KEGG R09978; MetaNetX MNXR173887

13. mnxr103355, EC 1.4.3.5
   pyridoxal 5'-phosphate + NH4(+) + H2O2 <=> pyridoxamine 5'-phosphate + O2 + H2O  (generic compartment 1)
   Genes: pdxH;BT_1577
   Rhea 15817, 15818; KEGG R00277; MetaNetX MNXR103355

14. mnxr183276, EC 4.3.99.3
   H(+) + 6-carboxy-5,6,7,8-tetrahydropterin <=> NH4(+) + 7-carboxy-7-deazaguanine  (generic compartment 1)
   Genes: queE;BT_4454
   Rhea 27974, 27975; KEGG R10002; MetaNetX MNXR183276

15. mnxr188445, EC 2.1.2.11
   (6R)-5,10-methylene-5,6,7,8-tetrahydrofolate + 3-methyl-2-oxobutanoate + H2O <=> (6S)-5,6,7,8-tetrahydrofolate + 2-dehydropantoate  (generic compartment 1)
   Genes: panB;BT_0698
   Rhea 11824, 11825; KEGG R01226; MetaNetX MNXR188445

16. mnxr188922, EC 2.5.1.3
   4-amino-2-methyl-5-(diphosphooxymethyl)pyrimidine + H(+) + 4-methyl-5-(2-phosphooxyethyl)-thiazole <=> diphosphate + thiamine phosphate  (generic compartment 1)
   Genes: thiE;BT_0652
   Rhea 22328, 22329; KEGG R03223; MetaNetX MNXR188922

17. mnxr189646, EC 3.5.4.16
   GTP + H2O <=> H(+) + 7,8-dihydroneopterin 3'-triphosphate + formate  (generic compartment 1)
   Genes: folE;BT_3931
   Rhea 17473, 17474; KEGG R00424; MetaNetX MNXR189646

18. mnxr190944, EC 2.7.1.24
   3'-dephospho-CoA + ATP <=> H(+) + ADP + CoA  (generic compartment 1)
   Genes: coaE;BT_4594
   Rhea 18245, 18246; KEGG R00130; MetaNetX MNXR190944

Genes: nadK;BT_3917, serC;BT_1153, panC;BT_4308, pdxH;BT_1577, pdxB;BT_3361, coaX;BT_4366, menD;BT_4701, ispE;BT_0624, dxr;BT_2002, queC;BT_1566, queF;BT_1564, queE;BT_4454, panB;BT_0698, thiE;BT_0652, folE;BT_3931, coaE;BT_4594, panD;BT_4309

Subsystem: Cofactor and Prosthetic Group Biosynthesis